One subsystem of 1965625.0 (lanl/friendlyNets), a genome-scale metabolic model of Olsenella sp. An290: 14 reactions and 1 gene.
The model file names no subsystems; reactions are grouped by the subsystem or pathway that their identifiers have in BiGG, VMH, KEGG or MetaCyc, so a group may be only a fragment of its pathway.

1. L-Glutamate:tRNA(Glu) ligase (AMP-forming), EC 6.1.1.17, 6.1.1.24
   tRNA-Glu + ATP + L-Glutamate → L-Glutamyl-tRNA-Glu + PPi + AMP + H+  (cytosol)
   Genes: WP_087321896.1 or WP_087321896.1

2. 5-aminolevulinate hydro-lyase (adding 5-aminolevulinate and cyclizing; porphobilinogen-forming), EC 4.2.1.24
   2 5-Aminolevulinate → 2 H2O + H+ + Porphobilinogen  (cytosol)

3. porphobilinogen:(4-[2-carboxyethyl]-3-[carboxymethyl]pyrrol-2-yl)methyltransferase (hydrolysing), EC 2.5.1.61, 4.3.1.8
   4 Porphobilinogen + H2O → Hydroxymethylbilane + 4 NH3  (cytosol)

4. Hydroxymethylbilane hydro-lyase(cyclizing), EC 4.2.1.75
   Hydroxymethylbilane → UroporphyrinogenIII + H2O  (cytosol)

5. S-Adenosyl-L-methionine:uroporphyrin-III C-methyltransferase, EC 2.1.1.107
   2 S-Adenosyl-L-methionine + UroporphyrinogenIII → 2 S-Adenosyl-homocysteine + H+ + Precorrin 2  (cytosol)

6. S-Adenosyl-L-methionine:uroporphyrin-III C-methyltransferase, EC 1.3.1.76
   Precorrin 2 + NAD → Sirohydrochlorin + NADH + 2 H+  (cytosol)

7. S-Adenosyl-L-methionine:uroporphyrin-III C-methyltransferase, EC 4.99.1.4
   Sirohydrochlorin + Fe2+ → 2 H+ + Siroheme  (cytosol)

8. ATP:cobinamide Cobeta-adenosyltransferase, EC 2.5.1.17
   ATP + H+ + Cobinamide → Triphosphate + Adenosyl cobinamide  (cytosol)

9. Adenosyl cobinamide kinase, EC 2.7.1.156
   Adenosyl cobinamide + ATP → Adenosyl cobinamide phosphate + ADP + H+  (cytosol)

10. Adenosyl cobinamide phosphate guanyltransferase, EC 2.7.7.62
   GTP + Adenosyl cobinamide phosphate → Adenosylcobinamide-GDP + PPi + H+  (cytosol)

11. Adenosylcobalamin 5'-phosphate synthase, EC 2.7.8.26
   alpha-Ribazole + Adenosylcobinamide-GDP → H+ + GMP + Calomide  (cytosol)

12. Nicotinate-nucleotide:dimethylbenzimidazole phospho-D-ribosyltransferase, EC 2.4.2.21
   Nicotinate ribonucleotide + Dimethylbenzimidazole → H+ + Niacin + alpha-Ribazole 5'-phosphate  (cytosol)

13. alpha-ribazole 5-phosphate phosphatase, EC 3.1.3.73
   alpha-Ribazole 5'-phosphate + H2O → alpha-Ribazole + Phosphate  (cytosol)

14. 7(1)-hydroxychlorophyll-a:NAD+ oxidoreductase, EC 1.1.1.294
   NAD + 7(1)-Hydroxychlorophyll a → NADH + H+ + Chlorophyll b  (cytosol)

Subsystem: Porphyrin and chlorophyll metabolism